One subsystem of C_beijerinckii_13821 (DriesClose/Validation-PaRMMoSaHN), a genome-scale metabolic model of an organism or community that the file does not name: 15 reactions and 4 genes.

1. ATP:2'-deoxy-5-hydroxymethylcytidine-5'-diphosphate phosphotransferase, EC 2.7.4.6
   ATP + 2'-Deoxy-5-hydroxymethylcytidine-5'-diphosphate <-> ADP + 2'-Deoxy-5-hydroxymethylcytidine-5'-triphosphate  (cytosol)
   Genes: EGBHEG_10225

2. ATP:UDP phosphotransferase, EC 2.7.4.6
   ATP + UDP <-> ADP + UTP  (cytosol)
   Genes: EGBHEG_10225

3. ATP:GDP phosphotransferase, EC 2.7.4.6
   ATP + GDP <-> ADP + GTP  (cytosol)
   Genes: EGBHEG_10225

4. ATP:nucleoside-diphosphate phosphotransferase, EC 2.7.4.6
   ATP + NDP <-> ADP + NTP  (cytosol)
   Genes: EGBHEG_10225

5. ATP:CDP phosphotransferase, EC 2.7.4.6
   ATP + CDP <-> ADP + CTP  (cytosol)
   Genes: EGBHEG_10225

6. ATP:IDP phosphotransferase, EC 2.7.4.6
   ATP + IDP <-> ADP + ITP  (cytosol)
   Genes: EGBHEG_10225

7. ATP:dADP phosphotransferase, EC 2.7.4.6
   ATP + dADP <-> ADP + dATP  (cytosol)
   Genes: EGBHEG_10225

8. ATP:dGDP phosphotransferase, EC 2.7.4.6
   ATP + dGDP <-> ADP + dGTP  (cytosol)
   Genes: EGBHEG_10225

9. ATP:dTMP phosphotransferase, EC 2.7.4.12, 2.7.4.13, 2.7.4.9
   H+ + ATP + dTMP <-> ADP + dTDP  (cytosol)
   Genes: EGBHEG_19370 or EGBHEG_24465

10. ATP:dTDP phosphotransferase, EC 2.7.4.6
   ATP + dTDP <-> ADP + TTP  (cytosol)
   Genes: EGBHEG_10225

11. ATP:dUMP phosphotransferase, EC 2.7.4.12, 2.7.4.13, 2.7.4.9
   H+ + ATP + dUMP <-> ADP + dUDP  (cytosol)
   Genes: EGBHEG_24465

12. ATP:dUDP phosphotransferase, EC 2.7.4.6
   ATP + dUDP <-> ADP + dUTP  (cytosol)
   Genes: EGBHEG_10225

13. ATP:dCDP phosphotransferase, EC 2.7.4.6
   ATP + dCDP <-> ADP + dCTP  (cytosol)
   Genes: EGBHEG_10225

14. ATP:dIDP phosphotransferase, EC 2.7.4.6
   ATP + dIDP <-> ADP + dITP  (cytosol)
   Genes: EGBHEG_10225

15. ATP:deoxynucleoside-phosphate phosphotransferase, EC 2.7.4.25, 2.7.4.14, 2.7.4.13
   ATP + Deoxynucleoside phosphate <-> ADP + Deoxynucleoside diphosphate  (cytosol)
   Genes: EGBHEG_03945

Genes: EGBHEG_10225, EGBHEG_19370, EGBHEG_24465, EGBHEG_03945

Subsystem: pyrimidine deoxyribonucleotide phosphorylation